SRR9222294.asm1 (Gibbons-Lab/2021_microbiome_course_data), a genome-scale metabolic model of an organism or community that the file does not name: subsystems with one or two reactions
The model file names no subsystems; reactions are grouped by the subsystem or pathway that their identifiers have in BiGG, VMH, KEGG or MetaCyc, so a group may be only a fragment of its pathway.

1 2 Propanediol Catabolism
1. R Propane 1 2 diol dehydratase
   (R)-Propane-1,2-diol → H2O + Propanal  (cytosol)

Alternate Carbon
1. 1,3-propanediol dehydrogenase
   H+ + L-Lactaldehyde + NADPH ⇌ 1,3-Propanediol + NADP+  (cytosol)
   Genes: k79_183_81

Aromatic Acid Breakdown
1. Aldehyde dehydrogenase  4 hydroxyphenylacetaldehyde  NAD, EC 1.2.1.53
   4-Hydroxyphenylacetaldehyde + H2O + NAD+ ⇌ 4-Hydroxyphenylacetate + 2 H+ + NADH  (cytosol)
   Genes: k79_59_101

Cofactor and Prosthetic Group Biosynthesis, Thiamine Metabolism
1. 4 hydroxy benzyl alcohol dehydrogenase
   4-Hydroxy-benzyl alcohol + NAD+ ⇌ 4-Hydroxybenzaldehyde + H+ + NADH  (cytosol)

Aminosugars metabolism
1. Phosphoacetylglucosamine mutase, EC 5.4.2.3
   N-Acetyl-D-glucosamine 6-phosphate ⇌ N-Acetyl-D-glucosamine 1-phosphate  (cytosol)
   Genes: k79_150_66

Fatty Acid Degradation
1. Acyl-CoA dehydrogenase (octanoyl-CoA), EC 1.3.99.3
   NAD+ + Octanoyl-CoA (n-C8:0CoA) ⇌ H+ + NADH + Trans-Oct-2-enoyl-CoA  (cytosol)
2. Fatty acid  CoA ligase  tetradecanoate
   ATP + CoA + Tetradecanoate (n-C14:0) → AMP + Diphosphate + Tetradecanoyl-CoA (n-C14:0CoA)  (cytosol)
   Genes: k79_114_63

Riboflavin metabolism
1. Acid phosphatase (FMN), EC 3.1.3.102, 3.1.3.2
   FMN C17H19N4O9P + H2O → Phosphate + Riboflavin C17H20N4O6  (cytosol)
   Genes: k79_142_18 or k79_173_48 or k79_80_127
2. Diaminohydroxyphosphoribosylaminopyrimidine deaminase
   2 5 Diamino 6 hydroxy 4 5 phosphoribosylamino pyrimidine + H2O + H+ → 5-Amino-6-(5'-phosphoribosylamino)uracil + Ammonium  (cytosol)
   Genes: k79_17_16

Vitamins & Cofactor Biosynthesis
1. MNXR85327, EC 3.5.1.90
   Adenosyl cobinamide + H2O ⇌ Adenosyl-cobyric acid + 1-Aminopropan-2-ol  (cytosol)

aminophosphonate metabolism
1. 2 aminoethylphosphonate pyruvate transaminase, EC 2.6.1.37
   2-Aminoethylphosphonate + Pyruvate → Phosphonoacetaldehyde + L-Alanine + H+  (cytosol)

Coenzymes and prosthetic groups
1. 4 amino 5 hydroxymethyl 2 methylpyrimidine synthetase
   5-amino-1-(5-phospho-D-ribosyl)imidazole + H2O → 4-Amino-5-hydroxymethyl-2-methylpyrimidine + Glycolaldehyde + 0.5 O2 + Phosphate  (cytosol)
   Genes: k79_169_15

IMP Biosynthesis
1. Phosphoribosylaminoimidazole carboxylase, EC 4.1.1.21
   5-amino-1-(5-phospho-D-ribosyl)imidazole + CO2 ⇌ 5-amino-1-(5-phospho-D-ribosyl)imidazole-4-carboxylate + H+  (cytosol)
   Genes: k79_51_76 or k79_51_77 or (k79_51_76 and k79_51_77)

Stickland Reaction
1. Branched-chain-amino-acid transaminase
   (S)-3-Methyl-2-oxopentanoate + L-Glutamate ⇌ 2-Oxoglutarate + L-Isoleucine  (cytosol)
   Genes: k79_24_51
2. D-alanine transaminase, EC 2.6.1.21
   2-Oxoglutarate + D-Alanine ⇌ D-Glutamate + Pyruvate  (cytosol)
   Genes: k79_73_47

Glycerolipid metabolism
1. Alcohol dehydrogenase  glycerol  NADP, EC 1.1.1.2, 1.1.1.21, 1.1.1.372, 1.1.1.72
   D-Glyceraldehyde + H+ + NADPH ⇌ Glycerol + NADP+  (cytosol)
   Genes: k79_132_10 or k79_177_78 or k79_185_6 or k79_25_18
2. D-Glyceraldehyde dehydrogenase, EC 1.2.1.3
   D-Glyceraldehyde + H2O + NAD+ → (R)-Glycerate + 2 H+ + NADH  (cytosol)
   Genes: k79_59_101

Tryptophan metabolism
1. Aldehyde dehydrogenase (indole-3-acetaldehyde, NAD), EC 1.2.1.3
   H2O + Indole 3 acetaldehyde + NAD+ → 2 H+ + Indole 3 acetate + NADH  (cytosol)
   Genes: k79_59_101
2. Tryptophan transaminase, EC 2.6.1.27
   2-Oxoglutarate + L-Tryptophan ⇌ L-Glutamate + Indolepyruvate  (cytosol)
   Genes: k79_145_121 or k79_62_20 or k79_80_124

Lysine degradation
1. ALDH_1
   H2O + (S)-Methylmalonate semialdehyde + NAD+ ⇌ 2 H+ + Methylmalonate + NADH  (cytosol)

Cofactor and Prosthetic Group Biosynthesis, Pantothenate and CoA Biosynthesis
1. ATP:pantetheine-4'-phosphate adenylyltransferase, EC 2.7.7.3
   ATP + H+ + Pantetheine 4'-phosphate → Dephospho-CoA + Diphosphate  (cytosol)
   Genes: k79_59_87

Pentose and glucuronate interconversions
1. Arabinose reductase, EC 1.1.1.2, 1.1.1.21
   L-Arabinose + H+ + NADPH → L Arabinitol + NADP+  (cytosol)
   Genes: k79_132_10 or k79_185_9

Urea cycle/amino group metabolism
1. Arginase, EC 3.5.3.1
   L-Arginine + H2O → Ornithine + Urea  (cytosol)
   Genes: k79_130_36

Phenylalanine, tyrosine and tryptophan biosynthesis
1. L-Arogenate hydro-lyase, EC 4.2.1.51, 4.2.1.91
   L-Arogenate → CO2 + H2O + L-Phenylalanine  (cytosol)
   Genes: k79_177_90
2. Quinate dehydrogenase  NADP
   NADP+ + Quinate ⇌ 3-Dehydroquinate + H+ + NADPH  (cytosol)
   Genes: k79_18_56

Cell Envelope Biosynthesis, Cellulose Metabolism
1. Beta glucosidase  periplasmic
   Cellobiose + H2O → 2 D-Glucose  (periplasm)
   Genes: k79_79_42

Alternate Carbon and Nitrogen source, Nucleotide Metabolism
1. Beta ureidopropionase
   3-Ureidoisobutyrate + H2O + 2 H+ → L-3-Amino-isobutanoate + CO2 + Ammonium  (cytosol)

ROS Detoxification
1. Catalase, EC 1.11.1.21, 1.11.1.6
   2 Hydrogen peroxide → 2 H2O + O2  (cytosol)
   Genes: k79_127_3
2. Superoxide dismutase, EC 1.15.1.1
   2 H+ + 2 Superoxide anion → Hydrogen peroxide + O2  (cytosol)
   Genes: k79_183_166

Other function
1. Choline dehydrogenase  FAD dependent, EC 1.1.99.1
   Choline + FAD → Betaine aldehyde + FADH2  (cytosol)
   Genes: k79_25_18

Carbon metabolism
1. MNXR26399
   Carbon monoxide + 2 Oxidized ferredoxin + H2O ⇌ CO2 + 2 Reduced ferredoxin + 2 H+  (cytosol)

One carbon pool by folate
1. Dihydrofolate reductase (NAD+), EC 1.5.1.3
   7,8-Dihydrofolate + H+ + NADH → NAD+ + 5,6,7,8-Tetrahydrofolate  (cytosol)
   Genes: k79_164_107 or k79_164_108
2. FGFT_1
   N1-(5-Phospho-D-ribosyl)glycinamide + H2O + 5,10-Methenyltetrahydrofolate → N2-Formyl-N1-(5-phospho-D-ribosyl)glycinamide + 2 H+ + 5,6,7,8-Tetrahydrofolate  (cytosol)
   Genes: k79_51_82

Pyrimidine Biosynthesis
1. Dihydoorotic acid dehydrogenase, EC 1.3.1.14
   NADH + Orotate + H+ → (S)-Dihydroorotate + NAD+  (cytosol)
   Genes: k79_41_41

Methionine Salvage
1. Enolase-phosphatase E1, EC 3.1.3.77
   2,3-diketo-5-methylthio-1-phosphopentane + H2O → 1,2-Dihydroxy-5-(methylthio)pent-1-en-3-one + Phosphate  (cytosol)

Methane metabolism
1. Formate dehydrogenase, EC 1.2.1.2
   Formate + NAD+ → CO2 + NADH  (cytosol)
   Genes: k79_164_61 or k79_183_86 or k79_21_10 or k79_76_3

Phosphate and sulfur
1. FMN dependent monooxygenase  hexanesulfonate
   Flavin mononucleotide reduced C17H21N4O9P + Hexanesulfonate + O2 → FMN C17H19N4O9P + H2O + H+ + Hexanal + Sulfite  (cytosol)
2. FMN dependent monooxygenase  taurine
   Flavin mononucleotide reduced C17H21N4O9P + O2 + Taurine → Aminoacetaldehyde C2H5NO + FMN C17H19N4O9P + H2O + H+ + Sulfite  (cytosol)

Cholesterol metabolism
1. Farnesyltranstransferase, EC 2.5.1.29
   Farnesyl diphosphate + Isopentenyl diphosphate → Geranylgeranyl diphosphate + Diphosphate  (cytosol)
   Genes: k79_145_47 or k79_169_18 or k79_51_51 or k79_59_51

Glucan Metabolism
1. Glucan hydrolysis by beta-1,4- and beta-1,3 glucosidase
   Beta-1,3/1,4-glucan (Barley, n=4, Glc beta1->3,4 Glc) + 3 H2O → 4 D-Glucose  (cytosol)
   Genes: k79_79_42
2. Glucan hydrolysis by beta-1,4- and beta-1,3 glucosidase
   Beta-1,3/1,4-glucan (Barley, n=6, Glc beta1->3,4 Glc) + 5 H2O → 6 D-Glucose  (cytosol)
   Genes: k79_79_42

Glyoxylate Metabolism
1. Glycerate kinase, EC 2.7.1.31
   ATP + (R)-Glycerate → 3-Phospho-D-glycerate + ADP + H+  (cytosol)
   Genes: k79_183_202
2. Glycolate dehydrogenase (NAD), EC 1.1.1.26, 1.1.1.29, 1.1.1.79
   Glyoxylate + H+ + NADH → Glycolate + NAD+  (cytosol)
   Genes: k79_169_26

Glutathione metabolism
1. Glutathione peroxidase, EC 1.11.1.9
   2 Reduced glutathione + Hydrogen peroxide → Oxidized glutathione + 2 H2O  (extracellular space)
   Genes: k79_101_31
2. Glutathione peridoxase, EC 1.11.1.9
   2 Reduced glutathione + Hydrogen peroxide → Oxidized glutathione + 2 H2O  (cytosol)
   Genes: k79_101_31 or k79_114_63 or k79_156_25

Hydrogen production
1. Bidirectional [NiFe] Hydrogenase, EC 1.12.1.3, 1.12.1.5
   H+ + NADPH ⇌ Hydrogen + NADP+  (cytosol)
   Genes: k79_21_10 and k79_21_11 and k79_21_2

Lipids
1. 3 hydroxyacyl CoA dehydrogenase
   3-Hydroxy-2-methylpropanoate + NAD+ → H+ + S Methylmalonate semialdehyde + NADH  (cytosol)
2. B-ketoacyl synthetase (n-C14:0), EC 2.3.1.41
   Acetyl-CoA + 17 H+ + 6 Malonyl CoA + 12 NADPH → 6 CO2 + 7 CoA + 5 H2O + 12 NADP+ + Tetradecanoate (n-C14:0)  (cytosol)
   Genes: (k79_79_120 and k79_79_122 and k79_79_123 and k79_79_124) or (k79_79_120 and k79_79_122 and k79_79_123 and k79_79_124 and k79_79_125)

Nitrite metabolism
1. Hydroxylamine reductase, EC 1.7.1.10, 1.7.99.1
   2 H+ + Hydroxylamine + NADH ⇌ H2O + NAD+ + Ammonium  (cytosol)
   Genes: k79_59_31
2. NTRARz
   Nitrate + Reduced thioredoxin → H2O + Nitrite + Oxidized thioredoxin  (cytosol)
   Genes: k79_114_63

Teichoic acid biosynthesis
1. Trans-hexaprenyltranstransferase, EC 2.5.1.-
   All trans Hexaprenyl diphosphate + Isopentenyl diphosphate → All-trans-Heptaprenyl diphosphate + Diphosphate  (cytosol)
   Genes: k79_169_18 or k79_51_51

Sulfite metabolism
1. 3-Mercaptopyruvate:Cyanide Sulfurtransferase
   Mercaptopyruvate + Sulfite → Pyruvate + Thiosulfate  (cytosol)

Citrate cycle (TCA cycle)
1. Isocitrate dehydrogenase (NAD), EC 1.1.1.286, 1.1.1.41
   Isocitrate + NAD+ ⇌ 2-Oxoglutarate + CO2 + NADH  (cytosol)
   Genes: k79_176_10

Fatty acid elongation
1. B-ketoacyl synthetase (palmitate, n-C16:0), EC 2.3.1.41, 2.3.1.85
   Acetyl-CoA + 20 H+ + 7 Malonyl CoA + 14 NADPH → 7 CO2 + 8 CoA + 6 H2O + Hexadecanoate (n-C16:0) + 14 NADP+  (cytosol)
   Genes: (k79_79_120 and k79_79_124) or (k79_79_122 and k79_79_123 and k79_79_124) or (k79_79_120 and k79_79_122 and k79_79_123 and k79_79_124 and k79_79_125)

Laminarine Metabolism
1. Laminaribiase
   H2O + Laminaribiose → 2 D-Glucose  (cytosol)
   Genes: k79_79_42

Photosynthesis
1. Mehler reaction, EC 1.6.3.2
   H+ + NADPH + 0.5 O2 → H2O + NADP+  (cytosol)
   Genes: k79_164_59

Propanoate metabolism
1. (S)-Methylmalonate semialdehyde:NAD+ oxidoreductase (CoA-propanoylating), EC 1.2.1.27
   CoA + (S)-Methylmalonate semialdehyde + NAD+ → CO2 + NADH + Propanoyl-CoA  (cytosol)

Nicotinate and nicotinamide metabolism
1. NAPRTase (rev), EC 2.4.2.11
   H+ + Nicotinate + 5-Phospho-alpha-D-ribose 1-diphosphate ⇌ Nicotinate D-ribonucleotide + Diphosphate  (cytosol)
   Genes: k79_18_9
2. L-aspartate oxidase, EC 1.4.1.21
   L-Aspartate + NADP+ → 2 H+ + Iminoaspartate + NADPH  (cytosol)

Channel-type facilitator
1. Nitrite transport, extracellular
   Nitrite [cytosol] ⇌ Nitrite [extracellular space]
   Genes: k79_100_6 or k79_41_53
2. Cation Diffusion Facilitator (Cdf) Tcdb:2.A.4.2.3
   Zinc [extracellular space] → Zinc [cytosol]
   Genes: k79_183_80 or k79_59_102 or k79_79_44 or k79_80_5

beta-Alanine metabolism
1. Nalpha-(beta-alanyl)-L-histidine hydrolase IR
   L-Carnosine + H2O → Beta-Alanine + L-Histidine  (cytosol)
   Genes: k79_18_12

Respiratory chain
1. NDH 1
   3 H+ [cytosol] + Menaquinone 6 [cytosol] + NADPH [cytosol] → 2 H+ [extracellular space] + Menaquinol 6 [cytosol] + NADP+ [cytosol]
   Genes: k79_21_11

Other
1. Ammomnium proton dissociation
   H+ + Ammonia ⇌ Ammonium  (cytosol)
   Genes: none (spontaneous)

Biomass and maintenance functions
1. Nucleoside-triphosphatase (ATP), EC 3.6.1.15, 3.6.1.3, 3.6.1.5, 3.6.1.8, 3.6.3.1, 3.6.3.10, 3.6.3.11, 3.6.3.12, 3.6.3.14, 3.6.3.15, 3.6.3.16, 3.6.3.17, 3.6.3.18, 3.6.3.19, 3.6.3.2, 3.6.3.20, 3.6.3.21, 3.6.3.22, 3.6.3.23, 3.6.3.24, 3.6.3.25, 3.6.3.26, 3.6.3.27, 3.6.3.28, 3.6.3.29, 3.6.3.3, 3.6.3.30, 3.6.3.31, 3.6.3.32, 3.6.3.33, 3.6.3.34, 3.6.3.35, 3.6.3.36, 3.6.3.37, 3.6.3.38, 3.6.3.39, 3.6.3.4, 3.6.3.40, 3.6.3.41, 3.6.3.42, 3.6.3.43, 3.6.3.44, 3.6.3.46, 3.6.3.47, 3.6.3.48, 3.6.3.49, 3.6.3.5, 3.6.3.50, 3.6.3.51, 3.6.3.52, 3.6.3.53, 3.6.3.54, 3.6.3.6, 3.6.3.7, 3.6.3.8, 3.6.3.9, 3.6.4.1, 3.6.4.10, 3.6.4.11, 3.6.4.12, 3.6.4.13, 3.6.4.2, 3.6.4.3, 3.6.4.4, 3.6.4.5, 3.6.4.6, 3.6.4.7, 3.6.4.8, 3.6.4.9
   ATP + H2O → ADP + H+ + Phosphate  (cytosol)
   Genes: k79_164_50 or k79_184_6
2. ATP maintenance requirement, EC 3.6.1.15, 3.6.1.3, 3.6.1.5
   ATP + H2O → ADP + H+ + Phosphate  (cytosol)

Ubiquinone and other terpenoid-quinone biosynthesis
1. R05611
   All-trans-Heptaprenyl diphosphate + Isopentenyl diphosphate → All-trans-Octaprenyl diphosphate + Diphosphate  (cytosol)
   Genes: k79_169_18 or k79_51_51

ORN transport
1. Ornithine transport via ABC system, EC 3.6.3.21
   ATP [cytosol] + H2O [cytosol] + Ornithine [extracellular space] → ADP [cytosol] + H+ [cytosol] + Ornithine [cytosol] + Phosphate [cytosol]
   Genes: k79_180_17

Vitamin B6 metabolism
1. P52O
   2-Oxoglutarate + Pyridoxamine 5'-phosphate → D-Glutamate + Pyridoxal 5'-phosphate  (cytosol)
2. Pyridoxine:NADP+ 4-oxidoreductase, EC 1.1.1.65
   H+ + NADPH + Pyridoxal → NADP+ + Pyridoxine  (cytosol)
   Genes: k79_185_6

Porphyrin and chlorophyll metabolism
1. PC2DHG
   Dihydrosirohydrochlorin + NADP+ → H+ + NADPH + Sirohydrochlorin  (cytosol)
   Genes: k79_101_5

Phenylalanine metabolism
1. L-Phenylalanine carboxy-lyase, EC 4.1.1.28, 4.1.1.53
   H+ + L-Phenylalanine → CO2 + Phenethylamine  (cytosol)
   Genes: k79_130_33
2. Phenethylamine oxidase, EC 1.4.3.21, 1.4.3.22, 1.4.3.4, 1.4.3.6
   H2O + O2 + Phenethylamine → Hydrogen peroxide + Ammonium + Phenylacetaldehyde  (cytosol)

Aromatic Compounds Degradation, Phenylacetyl CoA Catabolom
1. PhenylethylalcoholPQQ oxidoreductase
   Phenylethyl alcohol + Pyrroloquinoline-quinone + H+ → Phenylacetaldehyde + Reduced pyrroloquinoline-quinone  (periplasm)

Aromatic Compounds Degradation, Homogentisate pathway
1. L Phenylalanine tetrahydrobiopterinoxygen oxidoreductase  Tetrahydromonapterin
   O2 + L-Phenylalanine + Tetrahydromonapterin → Dihydromonapterin + H2O + L-Tyrosine  (cytosol)

Phosphonate and phosphate metabolism
1. PHHL2
   Phosphonoacetaldehyde + H2O + H+ + NAD+ → NADH + Phosphonoacetate  (cytosol)
   Genes: k79_59_101
2. PHHL
   H2O + Phosphonoacetate ⇌ Acetate + 3 H+ + Phosphate  (cytosol)
   Genes: k79_143_42

Inorganic polyphosphates metabolism
1. Polyphosphate utilization  GDP dependent
   47 GDP + Polyphosphate 50 → 47 GTP + Inorganic triphosphate  (cytosol)
   Genes: k79_173_34
2. Polyphosphate kinase  PolyP synthesis
   47 ATP + Inorganic triphosphate ⇌ 47 ADP + Polyphosphate 50  (cytosol)
   Genes: k79_173_34

CoA Biosynthesis
1. 4'-Phosphopantothenate:L-cysteine ligase, EC 6.3.2.5
   D-4'-Phosphopantothenate + ATP + L-Cysteine → N-((R)-4-Phosphopantothenoyl)-L-cysteine + AMP + H+ + Diphosphate  (cytosol)
   Genes: k79_62_10

Translation
1. Pseudouridylate synthase
   Alpha-D-Ribose 5-phosphate + Uracil → H2O + Pseudouridine 5 phosphate  (cytosol)
   Genes: k79_183_119 or k79_184_16

Raffinose Metabolism
1. Raffinose hydrolyzing enzyme, EC 3.2.1.26
   H2O + Raffinose → D-Fructose + Melibiose  (cytosol)
   Genes: k79_122_24 or k79_34_4 or k79_73_48

Alternate Carbon source
1. Raffinose hydrolase, EC 3.2.1.26
   H2O + Raffinose → D-Fructose + Melibiose  (periplasm)
   Genes: k79_34_4

Glycogen and sucrose metabolism
1. Sucrose-phosphate phosphatase, EC 3.1.3.24
   H2O + Sucrose 6-phosphate → Phosphate + Sucrose  (cytosol)
   Genes: k79_51_50

FUM transport
1. Succinate:fumarate antiporter
   Fumarate [extracellular space] + Succinate [cytosol] ⇌ Fumarate [cytosol] + Succinate [extracellular space]

Thiamin Biosynthesis
1. THZSN
   L-Cysteine + 1-deoxy-D-xylulose + L-Tyrosine → 4-Hydroxy-benzyl alcohol + 4-Methyl-5-(2-hydroxyethyl)-thiazole + CO2 + H2O + 2 H+ + Ammonium + Pyruvate  (cytosol)
   Genes: k79_164_120

Aminosugar metabolism
1. UDP-N-acetyl-D-glucosamine 2-epimerase (Hydrolysis), EC 3.2.1.183, 5.1.3.14, 5.1.3.7
   H2O + UDP-N-acetyl-D-glucosamine ⇌ N-Acetyl-D-mannosamine + H+ + UDP  (cytosol)
   Genes: k79_156_6 or k79_169_73
2. UDP-N-acetylglucosamine 4-epimerase, EC 5.1.3.2, 5.1.3.7
   UDP-N-acetyl-D-glucosamine ⇌ UDP-N-acetyl-D-galactosamine  (cytosol)
   Genes: k79_138_12 or k79_156_6 or k79_24_45

Amino sugar and nucleotide sugar metabolism
1. UAGHD
   H+ + NADH + UDP-N-acetyl-3-O-(1-carboxyvinyl)-D-glucosamine → NAD+ + UDP-N-acetylmuramate  (cytosol)
   Genes: k79_59_4

Peptidoglycan Metabolism
1. UDP-N-acetylglucosamine-N-acetylmuramyl-(pentapeptide)pyrophosphoryl-undecaprenol N-acetylglucosamine transferase, EC 2.4.1.227
   Undecaprenyl-diphospho-N-acetylmuramoyl-L-alanyl-gamma-D-glutamyl-L-lysyl-D-alanyl-D-alanine + UDP-N-acetyl-D-glucosamine → H+ + Undecaprenyl-diphospho-N-acetylmuramoyl-(N-acetylglucosamine)-L-alanyl-gamma-D-glutamyl-L-lysyl-D-alanyl-D-alanine + UDP  (cytosol)
   Genes: k79_59_5